ammonia assimilation cycle III in an organism or community that the file does not name
Subsystem of filtered-Reactions.tbl (DriesClose/Validation-PaRMMoSaHN), a genome-scale metabolic model of an organism or community that the file does not name. It holds 5 reactions and 3 genes.

reaction | equation | compartment | EC | gene rule | PMID
D-Glutamine amidohydrolase | H2O + D-Glutamine → NH3 + D-Glutamate | cytosol | 3.5.1.38, 3.5.1.2 | HFBJIN_07355 and HFBJIN_26040 | -
glutamine synthetase, putative | NH3 + ATP + Undecaprenyl-diphospho-N-acetylmuramoyl-(N-acetylglucosamine)-L-alanyl-D-glutamyl-L-lysyl-D-alanyl-D-alanine → Phosphate + H+ + ADP + Undecaprenyl-diphospho-N-acetylmuramoyl-(N-acetylglucosamine)-L-alanyl-D-glutaminyl-L-lysyl-D-alanyl-D-alanine | cytosol | 6.3.1.2 | HFBJIN_21395 | -
glutamine synthetase, putative | NH3 + ATP + Undecaprenyl-diphospho-N-acetylmuramoyl--N-acetylglucosamine-L-ala-D-glu-meso-2-6-diaminopimeloyl-D-ala-D-ala → Phosphate + H+ + ADP + Undecaprenyl-diphospho-N-acetylmuramoyl-(N-acetylglucosamine)-L-alanyl-D-glutaminyl-meso-2,6-diaminopimeloyl-D-alanyl-D-alanine | cytosol | 6.3.1.2 | HFBJIN_21395 | -
L-Glutamate:ammonia ligase (ADP-forming) | NH3 + ATP + L-Glutamate → Phosphate + H+ + ADP + L-Glutamine | cytosol | 6.3.1.2 | HFBJIN_21395 | -
L-Glutamine amidohydrolase | H2O + L-Glutamine → NH3 + L-Glutamate | cytosol | 3.5.1.38, 3.5.1.2 | HFBJIN_07355 and HFBJIN_26040 | -